One subsystem of SRR9220304.asm1 (Gibbons-Lab/2021_microbiome_course_data), a genome-scale metabolic model of an organism or community that the file does not name: 15 reactions and 15 genes.
The model file names no subsystems; reactions are grouped by the subsystem or pathway that their identifiers have in BiGG, VMH, KEGG or MetaCyc, so a group may be only a fragment of its pathway.

1. Adenylate kinase (Inorganic triphosphate), EC 2.7.4.3
   AMP + Inorganic triphosphate <-> ADP + Diphosphate  (cytosol)
   Genes: k141_18_61

2. Adenylate kinase (Inorganic triphosphate)
   AMP + Inorganic triphosphate <-> ADP + Diphosphate  (cytosol)
   Genes: k141_18_61

3. ADPribose diphosphatase
   ADPribose + H2O -> AMP + Alpha-D-Ribose 5-phosphate + 2 H+  (cytosol)
   Genes: k141_20_26

4. NCAIR synthetase and NCAIR mutase
   5-amino-1-(5-phospho-D-ribosyl)imidazole + ATP + Bicarbonate -> 5-amino-1-(5-phospho-D-ribosyl)imidazole-4-carboxylate + ADP + H+ + Phosphate  (cytosol)
   Genes: k141_71_136 and k141_71_137

5. Aspartate carbamoyltransferase
   L-Aspartate + Carbamoyl phosphate -> N-Carbamoyl-L-aspartate + H+ + Phosphate  (cytosol)
   Genes: k141_25_9

6. ATP pyridoxal 5'-phosphotransferase
   ATP + Pyridoxamine -> ADP + Pyridoxamine 5'-phosphate + H+  (cytosol)
   Genes: k141_37_18

7. CTP synthase  NH3, EC 6.3.4.2
   ATP + Ammonium + UTP -> ADP + CTP + 2 H+ + Phosphate  (cytosol)
   Genes: k141_36_97

8. Cytidylate kinase (dCMP,dGTP)
   Cytidine + DGTP <-> CMP + DGDP + H+  (cytosol)

9. Dihydoorotic acid dehydrogenase NAD
   (S)-Dihydroorotate + NAD+ -> H+ + NADH + Orotate  (cytosol)
   Genes: k141_25_4 and k141_25_5

10. Deoxyribokinase
   ATP + Deoxyribose -> 2-Deoxy-D-ribose 5-phosphate + ADP + H+  (cytosol)
   Genes: k141_59_16

11. Glutamyl-tRNA synthetase
   ATP + L-Glutamate + TRNA (Glu) -> AMP + L-Glutamyl-tRNA(Glu) + Diphosphate  (cytosol)
   Genes: k141_41_71

12. 5-Methylcytosine aminohydrolase, EC 3.5.4.1
   5-Methylcytosine + H2O + H+ -> Ammonium + Thymine  (cytosol)
   Genes: k141_14_6 or k141_37_123

13. NAD kinase dTTP
   DTTP + NAD+ <-> DTDP + NADP+ + H+  (cytosol)
   Genes: k141_71_49

14. Purine-nucleoside phosphorylase (Xanthosine)
   Phosphate + Xanthosine <-> Alpha-D-Ribose 1-phosphate + Xanthine  (cytosol)

15. ITP cytidine 5'-phosphotransferase
   Cytidine + ITP -> CMP + IDP + H+  (cytosol)
   Genes: k141_64_22

Subsystem: Nucleotide Metabolism